Glycolysis/gluconeogenesis in Escherichia coli P0302293 3
Subsystem of AGORA2 Escherichia coli P0302293 3, a genome-scale metabolic model of Escherichia coli P0302293 3, version 2.01. It holds 33 reactions and 41 genes.

1. 6-phospho-beta-glucosidase, EC 3.2.1.86
   H2O + Salicin 6-phosphate -> 2-(Hydroxymethyl)phenol + D-Glucose 6-phosphate  (cytosol)
   Genes: ECP03022933_RS07835 or ECP03022933_RS15965 or ECP03022933_RS20385

2. alpha-D-Glucose 6-phosphate ketol-isomerase, EC 5.3.1.9
   D-Glucose 6-phosphate <-> beta-D-glucose 6-phosphate  (cytosol)
   Genes: ECP03022933_RS21975

3. beta-D-Glucose 6-phosphate ketol-isomerase, EC 5.3.1.9
   beta-D-glucose 6-phosphate <-> D-Fructose 6-phosphate  (cytosol)
   Genes: ECP03022933_RS21975

4. Phosphofructokinase, EC 2.7.1.11
   ATP + D-Fructose 6-phosphate -> ADP + D-Fructose 1,6-bisphosphate + H+  (cytosol)
   Genes: 1116074.3.1688_23.peg or 1116074.3.4205_22.peg

5. Fructose-Bisphosphate Aldolase, EC 4.1.2.13
   D-Fructose 1,6-bisphosphate <-> Dihydroxyacetone phosphate + Glyceraldehyde 3-phosphate  (cytosol)
   Genes: 1116074.3.2191_4.peg or 1116074.3.3153_5.peg

6. Triose-Phosphate Isomerase, EC 5.3.1.1
   Dihydroxyacetone phosphate <-> Glyceraldehyde 3-phosphate  (cytosol)
   Genes: 1116074.3.4208_45.peg

7. Glyceraldehyde-3-Phosphate Dehydrogenase, EC 1.2.1.12, 1.2.1.59
   Glyceraldehyde 3-phosphate + NAD+ + phosphate <-> 3-Phospho-D-glyceroyl phosphate + H+ + NADH  (cytosol)
   Genes: 1116074.3.1776_11.peg

8. Acylphosphatase, EC 3.6.1.7
   3-Phospho-D-glyceroyl phosphate + H2O -> 3-Phospho-D-glycerate + H+ + phosphate  (cytosol)
   Genes: ECP03022933_RS05115

9. Phosphoglycerate Kinase, EC 2.7.2.3
   3-Phospho-D-glycerate + ATP <-> 3-Phospho-D-glyceroyl phosphate + ADP  (cytosol)
   Genes: 1116074.3.3155_30.peg

10. Phosphoglycerate Mutase, EC 5.4.2.1, 5.4.2.11, 5.4.2.12
   D-Glycerate 2-phosphate <-> 3-Phospho-D-glycerate  (cytosol)
   Genes: 1116074.3.2482_33.peg or 1116074.3.4800_33.peg

11. Fructose-Bisphosphatase, EC 3.1.3.11
   D-Fructose 1,6-bisphosphate + H2O -> D-Fructose 6-phosphate + phosphate  (cytosol)
   Genes: 1116074.3.3164_10.peg or 1116074.3.4214_10.peg or 1116074.3.4527_8.peg

12. Glucose-6-Phosphate Isomerase, EC 5.3.1.9
   D-Glucose 6-phosphate <-> D-Fructose 6-phosphate  (cytosol)
   Genes: 1116074.3.4308_27.peg

13. phosphoglucomutase, EC 5.4.2.2
   beta D-Glucose 1-phosphate <-> beta-D-glucose 6-phosphate  (cytosol)
   Genes: ECP03022933_RS07225

14. Phosphoglucomutase, EC 5.4.2.2, 5.4.2.5, 5.4.2.8
   D-Glucose 1-phosphate <-> D-Glucose 6-phosphate  (cytosol)
   Genes: ECP03022933_RS03745

15. Salicin 6 phosphate glucohydrolase, EC 3.2.1.86
   H2O + Salicin 6-phosphate -> 2-(Hydroxymethyl)phenol + beta-D-glucose 6-phosphate  (cytosol)
   Genes: ECP03022933_RS14955 or (ECP03022933_RS07835 or ECP03022933_RS15965 or ECP03022933_RS20385)

16. Arbutin 6-phosphate glucohydrolase, EC 3.2.1.86
   Arbutin 6-phosphate + H2O -> D-Glucose 6-phosphate + Hydroquinone  (cytosol)
   Genes: ECP03022933_RS15965 or ECP03022933_RS20385 or ECP03022933_RS07835

17. Arbutin 6-phosphate glucohydrolase, EC 3.2.1.86
   Arbutin 6-phosphate + H2O -> beta-D-glucose 6-phosphate + Hydroquinone  (cytosol)
   Genes: ECP03022933_RS14955 or (ECP03022933_RS15965 or ECP03022933_RS20385 or ECP03022933_RS07835)

18. Acetyl Coenzyme A Synthetase, EC 6.2.1.1
   Acetate + ATP + CoA -> Acetyl-CoA + AMP + Diphosphate  (cytosol)
   Genes: ECP03022933_RS22220

19. pyruvate dehydrogenase (dihydrolipoamide) reversible, EC 2.3.1.12
   S-Acetyldihydrolipoamide + CoA <-> Acetyl-CoA + dihydrolipoamide  (cytosol)
   Genes: ECP03022933_RS00555

20. pyruvate dehydrogenase (dihydrolipoamide dehydrogenase), EC 1.8.1.4
   dihydrolipoamide + NAD+ -> H+ + lipoamide + NADH  (cytosol)
   Genes: ECP03022933_RS00560 or ECP03022933_RS00560 or ECP03022933_RS01680

21. alcohol dehydrogenase (ethanol), EC 1.1.1.1, 1.1.1.71
   Ethanol + NAD+ <-> Acetaldehyde + H+ + NADH  (cytosol)
   Genes: ECP03022933_RS23245 or ECP03022933_RS01835 or ECP03022933_RS19645 or ECP03022933_RS06805 or ECP03022933_RS07515

22. 6-phospho-beta-glucosidase, EC 3.2.1.86
   6-Phospho-beta-D-glucosyl-(1,4)-D-glucose + H2O -> D-Glucose 6-phosphate + D-glucose  (cytosol)
   Genes: ECP03022933_RS15965 or ECP03022933_RS20385 or ECP03022933_RS07835

23. aldose 1-epimerase (glucose), reversible, EC 5.1.3.3
   beta D-glucose <-> D-glucose  (cytosol)
   Genes: ECP03022933_RS12700

24. Hexokinase (D-Glucose:ATP), EC 2.7.1.1, 2.7.1.2
   ATP + D-glucose -> ADP + D-Glucose 6-phosphate + H+  (cytosol)
   Genes: ECP03022933_RS12580

25. Enolase, EC 4.2.1.11
   D-Glycerate 2-phosphate <-> H2O + Phosphoenolpyruvate  (cytosol)
   Genes: 1116074.3.2993_3.peg

26. Pyruvate Kinase, EC 2.7.1.40
   ADP + H+ + Phosphoenolpyruvate -> ATP + Pyruvate  (cytosol)
   Genes: 1116074.3.1639_36.peg or 1116074.3.1911_36.peg

27. L-Lactate Dehydrogenase, EC 1.1.1.27
   L-lactate + NAD+ <-> H+ + NADH + Pyruvate  (cytosol)
   Genes: ECP03022933_RS19760

28. phosphoenolpyruvate synthase, EC 2.7.9.2
   ATP + H2O + Pyruvate -> AMP + 2 H+ + Phosphoenolpyruvate + phosphate  (cytosol)
   Genes: ECP03022933_RS08560

29. fructose-1-phosphate kinase, EC 2.7.1.56
   ATP + D-Fructose 1-phosphate -> ADP + D-Fructose 1,6-bisphosphate + H+  (cytosol)
   Genes: unknown gene and ECP03022933_RS11575

30. Glucose-1-phosphatase, irreversible
   D-Glucose 1-phosphate + H2O -> D-glucose + phosphate  (cytosol)
   Genes: ECP03022933_RS05295

31. glucose-1-phosphate adenylyltransferase, EC 2.7.7.27
   ATP + D-Glucose 1-phosphate + H+ -> ADP alpha-D-glucoside(2-) + Diphosphate  (cytosol)
   Genes: ECP03022933_RS18625 and unknown gene

32. ATPD-glucose 6-phosphotransferase, EC 2.7.1.1
   ATP + beta D-glucose -> ADP + beta-D-glucose 6-phosphate + H+  (cytosol)
   Genes: ECP03022933_RS12580

33. Phosphofructokinase, EC 2.7.1.11
   ATP + D-Tagatose 6-phosphate -> ADP + H+ + D-Tagatose 1,6-biphosphate  (cytosol)
   Genes: (unknown gene and ECP03022933_RS11575) or ECP03022933_RS21425